Inositol phosphate metabolism in Homo sapiens
Subsystem of Generic genome-scale metabolic model of Homo sapiens (QuantitativeBiology/ai-hackathon-humangem), a genome-scale metabolic model of Homo sapiens. It holds 93 reactions and 99 genes.

1. Phosphatidylinositol 4-Phosphate 3-Kinase, Endoplasmic Reticulum (MAR01618), EC 2.7.1.68
   1-phosphatidyl-1D-myo-inositol-4-phosphate + ATP -> 1-phosphatidyl-1D-myo-inositol-3,4-bisphosphate + ADP + H+  (endoplasmic reticulum)
   Genes: PIK3C2B
   Evidence: PMID 9830063

2. 5-Diphosphoinositol pentakisphosphate diphosphohydrolase (MAR07654), EC 2.7.4.21
   5-pp-inspP5 + H2O -> H+ + myo-inositol-hexakisphosphate + Pi  (nucleus)
   Genes: IP6K2 or PPIP5K2 or IP6K3 or PPIP5K1 or IP6K1

3. ATP:1D-myo-inositol-1,3,4,6-tetrakisphosphate 5-phosphotransferase (MAR08800), EC 2.7.1.151
   1D-myo-inositol-1,3,4,6-tetrakisphosphate + ATP -> 1D-myo-inositol-1,3,4,5,6-pentakisphosphate + ADP + H+  (nucleus)
   Genes: IPMK

4. inositol-hexakisphosphate 5-kinase (MAR08836), EC 2.7.4.21
   1D-myo-inositol-bisdiphosphate-tetrakisphosphate + 2 H2O -> 1D-myo-inositol-1,3,4,5,6-pentakisphosphate + H+ + Pi + PPi  (nucleus)
   Genes: IP6K2 or PPIP5K2 or IP6K3 or PPIP5K1 or IP6K1

5. phosphoinositide phospholipase C (PI pool) (MAR00663), EC 3.1.4.11
   H2O + PI pool -> 1,2-diacylglycerol-LD-PI pool + H+ + inositol-1-phosphate  (cytosol)
   Genes: PLCB4 or PLCH1 or PLCD4 or PLCG1 or PLCB2 or PLCE1 or PLCZ1 or PLCH2 or PLCB3 or PLCD3 or PLCB1 or PLCD1 or PLCG2 or PLCXD2
   Evidence: PMID 11509606, 7356635

6. inositol-3-phosphate synthase (inositol-1-phosphate) (MAR04308), EC 5.5.1.4
   inositol-1-phosphate -> glucose-6-phosphate  (cytosol)
   Genes: ISYNA1
   Evidence: PMID 12941308

7. 1D-myo-inositol-3-phosphate lyase (isomerizing) (MAR06572), EC 5.5.1.4
   glucose-6-phosphate -> 1D-myo-inositol-3-phosphate  (cytosol)
   Genes: ISYNA1

8. 1D-myo-inositol 3-phosphate phosphohydrolase (MAR06571), EC 3.1.3.25
   1D-myo-inositol-3-phosphate + H2O -> inositol + Pi  (cytosol)
   Genes: IMPA1 or IMPA2

9. myo-Inositol:oxygen oxidoreductase (MAR06539), EC 1.13.99.1
   inositol + O2 -> glucuronate + H+ + H2O  (cytosol)
   Genes: MIOX
   Evidence: PMID 15504367, 2226462, 6822903

10. 1D-myo-inositol 1-phosphate phosphohydrolase (MAR06540), EC 3.1.3.25
   H2O + inositol-1-phosphate -> inositol + Pi  (cytosol)
   Genes: IMPA1 or IMPA2
   Evidence: PMID 1319157, 2829849, 2906139, 2999094

11. ATP:1-phosphatidyl-1D-myo-inositol 3-phosphotransferase (MAR06542), EC 2.7.1.137
   ATP + PI pool -> 1-phosphatidyl-1D-myo-inositol-3-phosphate + ADP + H+  (cytosol)
   Genes: PIK3C3

12. 1-Phosphatidyl-1D-myo-inositol 3-phosphate 3-phosphohydrolase (MAR06543), EC 3.1.3.64
   1-phosphatidyl-1D-myo-inositol-3-phosphate + H2O -> PI pool + Pi  (cytosol)
   Genes: MTMR12 or MTM1
   Evidence: PMID 7556092

13. ATP:1-Phosphatidyl-1D-myo-inositol 4-phosphotransferase (MAR06546), EC 2.7.1.67
   ATP + PI pool -> 1-phosphatidyl-1D-myo-inositol-4-phosphate + ADP + H+  (cytosol)
   Genes: PI4K2B or PI4KB or PI4K2A or PI4KA
   Evidence: PMID 7556092

14. ATP:1-Phosphatidyl-1D-myo-inositol 4-phosphotransferase (MAR06547), EC 3.1.3.-
   1-phosphatidyl-1D-myo-inositol-4-phosphate + H2O -> PI pool + Pi  (cytosol)
   Genes: MTMR1 or MTMR2 or MTMR8 or TNS2 or NT5DC3 or FIG4 or CTDSPL2 or PTPRQ or MTMR6 or INPPL1 or PMPCA or INPP5F or SACM1L
   Evidence: PMID 7556092

15. 1-phosphatidylinositol-4-phosphate 5-kinase (PI pool) (MAR06579), EC 2.7.1.68
   ATP + PI pool -> 1-phosphatidyl-1D-myo-inositol-5-phosphate + ADP + H+  (cytosol)
   Genes: PIP5K1B or PIP5K1A or PIP5KL1 or PIP5K1C
   Evidence: PMID 9211928, 10231032, 11493657, 10358929

16. ATP:1-phosphatidyl-1D-myo-inositol-5-phosphate 4-phosphotransferase (MAR06554), EC 2.7.1.149
   1-phosphatidyl-1D-myo-inositol-5-phosphate + ATP -> ADP + H+ + phosphatidylinositol-4,5-bisphosphate  (cytosol)
   Genes: PIP4K2A or PIP4K2C or PIP4K2B
   Evidence: PMID 9356448, 7567999, 11756679, 9295334, 7567999, 11756679, 9356448, 7556092

17. Phosphatidyl-myo-inositol-4,5-bisphosphate 4-phosphohydrolase (MAR06552), EC 3.1.3.36
   H2O + phosphatidylinositol-4,5-bisphosphate -> 1-phosphatidyl-1D-myo-inositol-4-phosphate + Pi  (cytosol)
   Genes: SYNJ2 or OCRL or INPP5E or SYNJ1 or INPP5B

18. ATP:1-phosphatidyl-1D-myo-inositol-4-phosphate 3-phosphotransferase (MAR06548), EC 2.7.1.154
   1-phosphatidyl-1D-myo-inositol-4-phosphate + ATP -> 1-phosphatidyl-1D-myo-inositol-3,4-bisphosphate + ADP + H+  (cytosol)
   Genes: (PIK3C2A and PIK3C2B) or PIK3C2G or PIK3R5

19. 1-phosphatidyl-1D-myo-inositol-3,4-bisphosphate 4-phosphohydrolase (MAR06549), EC 3.1.3.66
   1-phosphatidyl-1D-myo-inositol-3,4-bisphosphate + H2O -> 1-phosphatidyl-1D-myo-inositol-3-phosphate + Pi  (cytosol)
   Genes: INPP4A or INPP4B

20. ATP:1-phosphatidyl-1D-myo-inositol-3-phosphate 5-phosphotransferase (MAR06544), EC 2.7.1.150
   1-phosphatidyl-1D-myo-inositol-3-phosphate + ATP -> 1-phosphatidyl-myo-inositol-3,5-bisphosphate + ADP + H+  (cytosol)
   Genes: PIKFYVE
   Evidence: PMID 9211928, 10231032, 11493657, 10358929

21. 1-phosphatidyl-myo-inositol-3,5-bisphosphate hydrolysis (MAR06545), EC 3.1.3.-
   1-phosphatidyl-myo-inositol-3,5-bisphosphate + H2O -> 1-phosphatidyl-1D-myo-inositol-3-phosphate + Pi  (cytosol)
   Genes: MTMR7 or MTMR1 or MTMR2 or MTMR8 or TNS2 or NT5DC3 or FIG4 or SGPP1 or CTDSPL2 or PTPRQ or MTMR6 or DUSP11 or MTMR14 or INPPL1 or PMPCA or INPP5F or ASB12 or PLPP6 or SACM1L or MDP1

22. 1-phosphatidylinositol-4-phosphate 5-kinase (MAR08813), EC 2.7.1.68
   1-phosphatidyl-1D-myo-inositol-3-phosphate + ATP -> 1-phosphatidyl-1D-myo-inositol-3,4-bisphosphate + ADP + H+  (cytosol)
   Genes: PIP5K1B or PIP5K1A or PIP5KL1 or PIP5K1C

23. 1-Phosphatidyl-1D-myo-inositol 3,4-bisphosphate 3-phosphohydrolase (MAR06550), EC 3.1.3.67
   1-phosphatidyl-1D-myo-inositol-3,4-bisphosphate + H2O -> 1-phosphatidyl-1D-myo-inositol-4-phosphate + Pi  (cytosol)
   Genes: TPTE2 or PTEN

24. ATP:1-phosphatidyl-1D-myo-inositol-4-phosphate 5-phosphotransferase (MAR06551), EC 2.7.1.68
   1-phosphatidyl-1D-myo-inositol-4-phosphate + ATP -> ADP + H+ + phosphatidylinositol-4,5-bisphosphate  (cytosol)
   Genes: PIP5K1B or PIP5K1A or PIP5KL1 or PIP5K1C

25. 1-phosphatidyl-1D-myo-inositol-4,5-bisphosphate 4-phosphohydrolase (MAR06553), EC 3.1.3.78
   H2O + phosphatidylinositol-4,5-bisphosphate -> 1-phosphatidyl-1D-myo-inositol-5-phosphate + Pi  (cytosol)
   Genes: PIP4P2 or PIP4P1

26. phosphatidylinositol-3,4,5-trisphosphate 3-phosphatase (MAR06583), EC 3.1.3.67
   1-phosphatidyl-1D-myo-inositol-5-phosphate + H2O -> PI pool + Pi  (cytosol)
   Genes: TPTE2 or PTEN
   Evidence: PMID 7556092, 9367831

27. phosphatidylinositol 3-kinase (1-phosphatidyl-1D-myo-inositol-5-phosphate) (MAR06587), EC 2.7.1.137
   1-phosphatidyl-1D-myo-inositol-5-phosphate + ATP -> 1-phosphatidyl-myo-inositol-3,5-bisphosphate + ADP + H+  (cytosol)
   Genes: PIK3C3
   Evidence: PMID 9211928, 9043658, 11493657, 10358929

28. phosphatidylinositol 3-kinase (1-phosphatidyl-1D-myo-inositol-5-phosphate) (MAR08824), EC 2.7.1.137
   1-phosphatidyl-1D-myo-inositol-5-phosphate + ATP -> ADP + H+ + phosphatidylinositol-3,5-bisphosphate  (cytosol)
   Genes: PIK3C3

29. phosphatidylinositol-3,5-bisphosphate hydrolysis (MAR06591), EC 3.1.3.-
   H2O + phosphatidylinositol-3,5-bisphosphate -> 1-phosphatidyl-1D-myo-inositol-5-phosphate + Pi  (cytosol)
   Genes: MTMR7 or PHPT1 or MTMR1 or MTMR2 or MTMR8 or TNS2 or NT5DC3 or FIG4 or NT5C or CTDSPL2 or PTPRQ or MTMR6 or MTMR14 or INPPL1 or PMPCA or INPP5F or NT5M or PLPP6 or SACM1L or MDP1
   Evidence: PMID 7556092

30. 1-phosphatidylinositol-4-phosphate 5-kinase (MAR06595), EC 2.7.1.68
   ATP + phosphatidylinositol-3,5-bisphosphate -> ADP + H+ + phosphatidylinositol-3,4,5-trisphosphate  (cytosol)
   Genes: PIP5K1A or PIP5KL1 or PIP5K1C
   Evidence: PMID 9211928, 10231032, 11493657, 10358929

31. Phosphatidylinositol-3,4,5-trisphosphate 3-phosphohydrolase (MAR06556), EC 3.1.3.67
   H2O + phosphatidylinositol-3,4,5-trisphosphate -> phosphatidylinositol-4,5-bisphosphate + Pi  (cytosol)
   Genes: TPTE2 or PTEN

32. ATP:1-phosphatidyl-1D-myo-inositol-4,5-bisphosphate 3-phosphotransferase (MAR06555), EC 2.7.1.153
   ATP + phosphatidylinositol-4,5-bisphosphate -> ADP + H+ + phosphatidylinositol-3,4,5-trisphosphate  (cytosol)
   Genes: (PIK3CA and PIK3R1) or PIK3CB or PIK3R2 or PIK3CG or PIK3R3 or PIK3R5 or PIK3CD

33. 1-phosphatidyl-1D-myo-inositol-3,4,5-trisphosphate 5-phosphohydrolase (MAR06557), EC 3.1.3.-
   H2O + phosphatidylinositol-3,4,5-trisphosphate -> 1-phosphatidyl-1D-myo-inositol-3,4-bisphosphate + Pi  (cytosol)
   Genes: MTMR7 or MTMR2 or MTMR8 or TNS2 or NT5DC3 or FIG4 or CTDSPL2 or PTPRQ or MTMR6 or INPPL1 or INPP5F or ASB12 or PLPP6 or SACM1L or MDP1
   Evidence: PMID 7556092

34. 1-phosphatidylinositol-4-phosphate 5-kinase (MAR06592), EC 2.7.1.68
   1-phosphatidyl-1D-myo-inositol-3,4-bisphosphate + ATP -> ADP + H+ + phosphatidylinositol-3,4,5-trisphosphate  (cytosol)
   Genes: PIP5K1B or PIP5K1A or PIP5KL1 or PIP5K1C
   Evidence: PMID 9211928, 10231032, 11493657, 10358929

35. phosphatidylinositol-3,4,5-trisphosphate 3-phosphatase (MAR06558), EC 3.1.3.67
   H2O + phosphatidylinositol-3,4,5-trisphosphate -> phosphatidylinositol-3,5-bisphosphate + Pi  (cytosol)
   Genes: TPTE2 or PTEN
   Evidence: PMID 7556092

36. 1-Phosphatidyl-1D-myo-inositol-4,5-bisphosphate inositoltrisphosphohydrolase (MAR06559), EC 3.1.4.11
   H2O + phosphatidylinositol-4,5-bisphosphate -> 1,2-diacylglycerol-LD-PI pool + D-myo-inositol-1,4,5-trisphosphate + H+  (cytosol)
   Genes: PLCB4 or PLCH1 or PLCD4 or PLCG1 or PLCB2 or PLCE1 or PLCZ1 or PLCH2 or PLCB3 or PLCD3 or PLCB1 or PLCD1 or PLCG2 or PLCXD2

37. D-myo-Inositol-1,4,5-trisphosphate 5-phosphohydrolase (MAR06560), EC 3.1.3.56
   D-myo-inositol-1,4,5-trisphosphate + H2O -> 1D-myo-inositol-1,4-bisphosphate + Pi  (cytosol)
   Genes: INPP5A or INPP5K or INPP5J

38. D-myo-Inositol-1,4-bisphosphate 1-phosphohydrolase (MAR06561), EC 3.1.3.57
   1D-myo-inositol-1,4-bisphosphate + H2O -> 1D-myo-inositol-4-phosphate + Pi  (cytosol)
   Genes: INPP1

39. 1D-myo-inositol 4-phosphate phosphohydrolase (MAR06562), EC 3.1.3.25
   1D-myo-inositol-4-phosphate + H2O -> inositol + Pi  (cytosol)
   Genes: IMPA1 or IMPA2

40. 1D-myo-inositol-1,4-bisphosphate hydrolysis (MAR08806)
   1D-myo-inositol-1,4-bisphosphate + H2O -> inositol-1-phosphate + Pi  (cytosol)

41. ATP:1D-myo-inositol-1,4,5-trisphosphate 3-phosphotransferase (MAR06563), EC 2.7.1.127
   ATP + D-myo-inositol-1,4,5-trisphosphate -> 1D-myo-inositol-1,3,4,5-tetrakisphosphate + ADP + H+  (cytosol)
   Genes: ITPKC or ITPKA or ITPKB

42. D-myo-Inositol 1,3,4,5-tetrakisphosphate 3-phosphohydrolase (MAR06564), EC 3.1.3.62
   1D-myo-inositol-1,3,4,5-tetrakisphosphate + H2O -> D-myo-inositol-1,4,5-trisphosphate + Pi  (cytosol)
   Genes: MINPP1

43. ATP:1D-myo-inositol-1,4,5-trisphosphate 6-phosphotransferase (MAR06573), EC 2.7.1.151
   ATP + D-myo-inositol-1,4,5-trisphosphate -> 1D-myo-inositol-1,4,5,6-tetrakisphosphate + ADP + H+  (cytosol)
   Genes: IPMK

44. ATP:1D-myo-inositol-1,4,5,6-tetrakisphosphate 3-phosphotransferase (MAR06574), EC 2.7.1.151
   1D-myo-inositol-1,4,5,6-tetrakisphosphate + ATP -> 1D-myo-inositol-1,3,4,5,6-pentakisphosphate + ADP + H+  (cytosol)
   Genes: IPMK

45. ATP:1D-myo-inositol-3,4,5,6-tetrakisphosphate 1-phosphotransferase (MAR06575), EC 2.7.1.134
   1D-myo-inositol-1,3,4,5,6-pentakisphosphate + ADP + H+ <-> 1D-myo-inositol-3,4,5,6-tetrakisphosphate + ATP  (cytosol)
   Genes: ITPK1

46. ATP:1D-myo-inositol 1,3,4,5,6-pentakisphosphate 2-phosphotransferase (MAR06576), EC 2.7.1.158
   1D-myo-inositol-1,3,4,5,6-pentakisphosphate + ATP -> ADP + H+ + myo-inositol-hexakisphosphate  (cytosol)
   Genes: IPPK

47. ATP:1D-myo-inositol-hexakisphosphate 5-phosphotransferase (MAR07652), EC 2.7.4.21
   ATP + myo-inositol-hexakisphosphate -> 5-pp-inspP5 + ADP  (cytosol)
   Genes: IP6K2 or PPIP5K2 or IP6K3 or PPIP5K1 or IP6K1

48. 5-Diphosphoinositol pentakisphosphate diphosphohydrolase (MAR07655), EC 3.6.1.52
   5-pp-inspP5 + H2O -> H+ + myo-inositol-hexakisphosphate + Pi  (cytosol)
   Genes: NUDT10 or NUDT4 or NUDT11 or NUDT3

49. ATP:1D-myo-inositol-5-diphosphate-pentakisphosphate phosphotransferase (MAR07656), EC 2.7.4.24
   5-pp-inspP5 + ATP -> 1D-myo-inositol-bisdiphosphate-tetrakisphosphate + ADP  (cytosol)
   Genes: PPIP5K2 or PPIP5K1

50. inositol-hexakisphosphate 5-kinase (MAR08835), EC 2.7.4.21
   1D-myo-inositol-bisdiphosphate-tetrakisphosphate + 2 H2O -> 1D-myo-inositol-1,3,4,5,6-pentakisphosphate + H+ + Pi + PPi  (cytosol)
   Genes: IP6K2 or PPIP5K2 or IP6K3 or PPIP5K1 or IP6K1

51. inositol polyphosphate multikinase (1D-myo-inositol-1,3,4,5,6-pentakisphosphate) (MAR10067), EC 2.7.1.-
   1D-myo-inositol-1,3,4,5,6-pentakisphosphate + H2O -> 1D-myo-inositol-1,4,5,6-tetrakisphosphate + Pi  (cytosol)
   Genes: IPMK

52. 1D-myo-inositol-1,4,5,6-tetrakisphosphate hydrolysis (MAR10068)
   1D-myo-inositol-1,4,5,6-tetrakisphosphate + H2O -> D-myo-inositol-1,4,5-trisphosphate + Pi  (cytosol)

53. D-myo-Inositol 1,3,4,5-tetrakisphosphate 5-phosphohydrolase (MAR06565), EC 3.1.3.56, 3.1.3.86
   1D-myo-inositol-1,3,4,5-tetrakisphosphate + H2O -> 1D-myo-inositol-1,3,4-trisphosphate + Pi  (cytosol)
   Genes: INPP5A or INPP5K or INPP5D or INPP5J

54. ATP:1D-myo-inositol-1,3,4-trisphosphate 5-phosphotransferase (MAR06566), EC 2.7.1.159
   1D-myo-inositol-1,3,4-trisphosphate + ATP -> 1D-myo-inositol-1,3,4,5-tetrakisphosphate + ADP + H+  (cytosol)
   Genes: ITPK1

55. ATP:1D-myo-inositol-1,3,4-trisphosphate 6-phosphotransferase (MAR06567), EC 2.7.1.159
   1D-myo-inositol-1,3,4-trisphosphate + ATP -> 1D-myo-inositol-1,3,4,6-tetrakisphosphate + ADP + H+  (cytosol)
   Genes: ITPK1

56. ATP:1D-myo-inositol-1,3,4,6-tetrakisphosphate 5-phosphotransferase (MAR06568), EC 2.7.1.140
   1D-myo-inositol-1,3,4,6-tetrakisphosphate + ATP -> 1D-myo-inositol-1,3,4,5,6-pentakisphosphate + ADP + H+  (cytosol)
   Genes: IPMK

57. D-myo-Inositol 1,3,4-trisphosphate 1-phosphohydrolase (MAR06569), EC 3.1.3.57
   1D-myo-inositol-1,3,4-trisphosphate + H2O -> 1D-myo-inositol-3,4-bisphosphate + Pi  (cytosol)
   Genes: INPP1

58. D-myo-Inositol-3,4-bisphosphate 4-phosphohydrolase (MAR06570), EC 3.1.3.66
   1D-myo-inositol-3,4-bisphosphate + H2O -> 1D-myo-inositol-3-phosphate + Pi  (cytosol)
   Genes: INPP4A or INPP4B

59. 1D-myo-inositol-1,3,4-trisphosphate hydrolysis (MAR08801)
   1D-myo-inositol-1,3,4-trisphosphate + H2O -> inositol-1,3-bisphosphate + Pi  (cytosol)

60. D-myo-Inositol-1,3-bisphosphate 3-phosphohydrolase (MAR08802), EC 3.1.3.64
   H2O + inositol-1,3-bisphosphate -> inositol-1-phosphate + Pi  (cytosol)
   Genes: MTM1

61. phosphoinositide phospholipase C (1-phosphatidyl-1D-myo-inositol-4-phosphate) (MAR08822), EC 3.1.4.11
   1-phosphatidyl-1D-myo-inositol-4-phosphate + H2O -> 1,2-diacylglycerol-LD-PI pool + 1D-myo-inositol-1,4-bisphosphate + H+  (cytosol)
   Genes: PLCB4 or PLCH1 or PLCD4 or PLCG1 or PLCB2 or PLCE1 or PLCZ1 or PLCH2 or PLCB3 or PLCD3 or PLCB1 or PLCD1 or PLCG2 or PLCXD2

62. 1-phosphatidylinositol-4-phosphate 5-kinase (MAR08815), EC 2.7.1.68
   1-phosphatidyl-1D-myo-inositol-3-phosphate + ATP -> ADP + H+ + phosphatidylinositol-3,5-bisphosphate  (cytosol)
   Genes: PIP5K1B or PIP5K1A or PIP5KL1 or PIP5K1C

63. 1-phosphatidylinositol-4-phosphate 5-kinase (PI pool) (MAR06580), EC 2.7.1.68
   ATP + PI pool -> 1-phosphatidyl-1D-myo-inositol-5-phosphate + ADP + H+  (Golgi apparatus)
   Genes: PIP5K1B or PIP5K1A or PIP5KL1 or PIP5K1C
   Evidence: PMID 9211928, 10231032, 11493657, 10358929

64. phosphatidylinositol-3,4,5-trisphosphate 3-phosphatase (MAR06584), EC 3.1.3.67
   1-phosphatidyl-1D-myo-inositol-5-phosphate + H2O -> PI pool + Pi  (Golgi apparatus)
   Genes: TPTE2 or PTEN
   Evidence: PMID 7556092, 9367831

65. phosphatidylinositol 3-kinase (1-phosphatidyl-1D-myo-inositol-5-phosphate) (MAR06588), EC 2.7.1.137
   1-phosphatidyl-1D-myo-inositol-5-phosphate + ATP -> 1-phosphatidyl-myo-inositol-3,5-bisphosphate + ADP + H+  (Golgi apparatus)
   Genes: PIK3C3
   Evidence: PMID 9211928, 9043658, 11493657, 10358929

66. 1-phosphatidylinositol-4-phosphate 5-kinase (PI pool) (MAR06581), EC 2.7.1.68
   ATP + PI pool -> 1-phosphatidyl-1D-myo-inositol-5-phosphate + ADP + H+  (endoplasmic reticulum)
   Genes: PIP5K1B or PIP5K1A or PIP5KL1 or PIP5K1C
   Evidence: PMID 9211928, 10231032, 11493657, 10358929

67. phosphatidylinositol-3,4,5-trisphosphate 3-phosphatase (MAR06585), EC 3.1.3.67
   1-phosphatidyl-1D-myo-inositol-5-phosphate + H2O -> PI pool + Pi  (endoplasmic reticulum)
   Genes: TPTE2 or PTEN
   Evidence: PMID 7556092, 9367831

68. ATP:1-phosphatidyl-1D-myo-inositol 3-phosphotransferase (MAR08827), EC 2.7.1.154
   ATP + PI pool -> 1-phosphatidyl-1D-myo-inositol-3-phosphate + ADP + H+  (endoplasmic reticulum)
   Genes: (PIK3C2A and PIK3C2B) or PIK3C2G

69. phosphatidylinositol 3-kinase (1-phosphatidyl-1D-myo-inositol-5-phosphate) (MAR06589), EC 2.7.1.137
   1-phosphatidyl-1D-myo-inositol-5-phosphate + ATP -> 1-phosphatidyl-myo-inositol-3,5-bisphosphate + ADP + H+  (endoplasmic reticulum)
   Genes: PIK3C3
   Evidence: PMID 9211928, 9043658, 11493657, 10358929

70. phosphatidylinositol-4-phosphate 3-kinase (MAR08825), EC 2.7.1.154
   1-phosphatidyl-1D-myo-inositol-5-phosphate + ATP -> ADP + H+ + phosphatidylinositol-3,5-bisphosphate  (endoplasmic reticulum)
   Genes: (PIK3C2A and PIK3C2B) or PIK3C2G

71. inositol polyphosphate multikinase (1D-myo-inositol-1,3,4,5-tetrakisphosphate) (MAR08799), EC 2.7.1.151
   1D-myo-inositol-1,3,4,5-tetrakisphosphate + ATP -> 1D-myo-inositol-1,3,4,5,6-pentakisphosphate + ADP + H+  (nucleus)
   Genes: IPMK

72. ATP:1D-myo-inositol-1,4,5,6-tetrakisphosphate 3-phosphotransferase (MAR08803), EC 2.7.1.151
   1D-myo-inositol-1,4,5,6-tetrakisphosphate + ATP -> 1D-myo-inositol-1,3,4,5,6-pentakisphosphate + ADP + H+  (nucleus)
   Genes: IPMK

73. ATP:1D-myo-inositol-1,4,5-trisphosphate 6-phosphotransferase (MAR08804), EC 2.7.1.151
   ATP + D-myo-inositol-1,4,5-trisphosphate -> 1D-myo-inositol-1,4,5,6-tetrakisphosphate + ADP + H+  (nucleus)
   Genes: IPMK

74. ATP:1D-myo-inositol-1,4,5-trisphosphate 3-phosphotransferase (MAR08805), EC 2.7.1.151
   ATP + D-myo-inositol-1,4,5-trisphosphate -> 1D-myo-inositol-1,3,4,5-tetrakisphosphate + ADP + H+  (nucleus)
   Genes: IPMK

75. Phosphatidylinositol-3,4,5-trisphosphate 3-phosphohydrolase (MAR08807), EC 3.1.3.67
   H2O + phosphatidylinositol-3,4,5-trisphosphate -> phosphatidylinositol-4,5-bisphosphate + Pi  (nucleus)
   Genes: PTEN

76. ATP:1-phosphatidyl-1D-myo-inositol-4,5-bisphosphate 3-phosphotransferase (MAR08816), EC 2.7.1.153
   ATP + phosphatidylinositol-4,5-bisphosphate -> ADP + H+ + phosphatidylinositol-3,4,5-trisphosphate  (nucleus)
   Genes: PIK3CB or PIK3CG or PIK3CA or PIK3CD

77. 1-phosphatidyl-1D-myo-inositol-3,4,5-trisphosphate 5-phosphohydrolase (MAR08808), EC 3.1.3.36, 3.1.3.86
   H2O + phosphatidylinositol-3,4,5-trisphosphate -> 1-phosphatidyl-1D-myo-inositol-3,4-bisphosphate + Pi  (nucleus)
   Genes: INPPL1 or INPP5D

78. 1-Phosphatidyl-1D-myo-inositol 3,4-bisphosphate 3-phosphohydrolase (MAR08809), EC 3.1.3.64
   1-phosphatidyl-1D-myo-inositol-3,4-bisphosphate + H2O -> 1-phosphatidyl-1D-myo-inositol-4-phosphate + Pi  (nucleus)
   Genes: MTM1

79. ATP:1-phosphatidyl-1D-myo-inositol-4-phosphate 3-phosphotransferase (MAR08819), EC 2.7.1.154
   1-phosphatidyl-1D-myo-inositol-4-phosphate + ATP -> 1-phosphatidyl-1D-myo-inositol-3,4-bisphosphate + ADP + H+  (nucleus)
   Genes: (PIK3C2A and PIK3C2B) or PIK3C2G

80. 1-phosphatidyl-1D-myo-inositol-3,4-bisphosphate 4-phosphohydrolase (MAR08810), EC 3.1.3.66
   1-phosphatidyl-1D-myo-inositol-3,4-bisphosphate + H2O -> 1-phosphatidyl-1D-myo-inositol-3-phosphate + Pi  (nucleus)
   Genes: INPP4A or INPP4B

81. 1-Phosphatidyl-1D-myo-inositol 3-phosphate 3-phosphohydrolase (MAR08812), EC 3.1.3.64, 3.1.3.67
   1-phosphatidyl-1D-myo-inositol-3-phosphate + H2O -> PI pool + Pi  (nucleus)
   Genes: MTM1

82. ATP:1-phosphatidyl-1D-myo-inositol 3-phosphotransferase (MAR08829), EC 2.7.1.137
   ATP + PI pool -> 1-phosphatidyl-1D-myo-inositol-3-phosphate + ADP + H+  (nucleus)
   Genes: PIK3C3

83. 1-phosphatidyl-1D-myo-inositol-3-phosphate phosphorylation (MAR08814), EC 2.7.1.68
   1-phosphatidyl-1D-myo-inositol-3-phosphate + ATP -> 1-phosphatidyl-1D-myo-inositol-3,4-bisphosphate + ADP + H+  (nucleus)
   Genes: PIP5K1B or PIP5K1A or PIP5KL1 or PIP5K1C

84. 1-phosphatidyl-1D-myo-inositol-3,4-bisphosphate phosphorylation (MAR08811), EC 2.7.1.68
   1-phosphatidyl-1D-myo-inositol-3,4-bisphosphate + ATP -> ADP + H+ + phosphatidylinositol-3,4,5-trisphosphate  (nucleus)
   Genes: PIP5K1B or PIP5K1A or PIP5KL1

85. ATP:1-Phosphatidyl-1D-myo-inositol 4-phosphotransferase (MAR08830), EC 2.7.1.67
   ATP + PI pool -> 1-phosphatidyl-1D-myo-inositol-4-phosphate + ADP + H+  (nucleus)
   Genes: PI4K2B or PI4KB or PI4K2A or PI4KA

86. ATP:1-Phosphatidyl-1D-myo-inositol 4-phosphotransferase (MAR08820)
   1-phosphatidyl-1D-myo-inositol-4-phosphate + H2O -> PI pool + Pi  (nucleus)

87. PI pool phosphorylation (MAR08831), EC 2.7.1.68
   ATP + PI pool -> 1-phosphatidyl-1D-myo-inositol-5-phosphate + ADP + H+  (nucleus)
   Genes: PIP5K1B or PIP5K1A or PIP5KL1 or PIP5K1C

88. ATP:1-phosphatidyl-1D-myo-inositol-5-phosphate 4-phosphotransferase (MAR08826), EC 2.7.1.149
   1-phosphatidyl-1D-myo-inositol-5-phosphate + ATP -> ADP + H+ + phosphatidylinositol-4,5-bisphosphate  (nucleus)
   Genes: PIP4K2A or PIP4K2C or PIP4K2B

89. Phosphatidyl-myo-inositol-4,5-bisphosphate 4-phosphohydrolase (MAR08817), EC 3.1.3.36
   H2O + phosphatidylinositol-4,5-bisphosphate -> 1-phosphatidyl-1D-myo-inositol-4-phosphate + Pi  (nucleus)
   Genes: SYNJ2 or OCRL or INPP5E or SYNJ1 or INPP5B

90. ATP:1-phosphatidyl-1D-myo-inositol-4-phosphate 5-phosphotransferase (MAR08821), EC 2.7.1.68
   1-phosphatidyl-1D-myo-inositol-4-phosphate + ATP -> ADP + H+ + phosphatidylinositol-4,5-bisphosphate  (nucleus)
   Genes: PIP5K1B or PIP5K1A or PIP5KL1 or PIP5K1C

91. 1-Phosphatidyl-1D-myo-inositol-4,5-bisphosphate inositoltrisphosphohydrolase (MAR08818), EC 3.1.4.11
   H2O + phosphatidylinositol-4,5-bisphosphate -> 1,2-diacylglycerol-LD-PI pool + D-myo-inositol-1,4,5-trisphosphate + H+  (nucleus)
   Genes: PLCB4 or PLCD4 or PLCG1 or PLCB2 or PLCE1 or PLCZ1 or PLCB3 or PLCD3 or PLCB1 or PLCD1 or PLCG2

92. phospholipase C beta (1-phosphatidyl-1D-myo-inositol-4-phosphate) (MAR08823), EC 3.1.4.11
   1-phosphatidyl-1D-myo-inositol-4-phosphate + H2O -> 1,2-diacylglycerol-LD-PI pool + 1D-myo-inositol-1,4-bisphosphate + H+  (nucleus)
   Genes: PLCB1

93. phospholipase C beta (PI pool) (MAR08833), EC 3.1.4.11
   H2O + PI pool -> 1,2-diacylglycerol-LD-PI pool + H+ + inositol-1-phosphate  (nucleus)
   Genes: PLCB1

Genes: PLCB4, PLCH1, PLCD4, PLCG1, PLCB2, PLCE1, PLCZ1, PLCH2, PLCB3, PLCD3, PLCB1, PLCD1, PLCG2, PLCXD2, PIK3C2B, ISYNA1, MIOX, IMPA1, IMPA2, PIK3C3, MTMR12, MTM1, PIKFYVE, MTMR7, MTMR1, MTMR2, MTMR8, TNS2, NT5DC3, FIG4, SGPP1, CTDSPL2, PTPRQ, MTMR6, DUSP11, MTMR14, INPPL1, PMPCA, INPP5F, ASB12, PLPP6, SACM1L, MDP1, PI4K2B, PI4KB, PI4K2A, PI4KA, PIK3C2A, PIK3C2G, PIK3R5, INPP4A, INPP4B, TPTE2, PTEN, PIP5K1B, PIP5K1A, PIP5KL1, PIP5K1C, SYNJ2, OCRL, INPP5E, SYNJ1, INPP5B, PIP4P2, PIP4P1, PIP4K2A, PIP4K2C, PIP4K2B, PIK3CA, PIK3R1, PIK3CB, PIK3R2, PIK3CG, PIK3R3, PIK3CD, INPP5A, INPP5K, INPP5J, INPP1, ITPKC, ITPKA, ITPKB, MINPP1, INPP5D, ITPK1, IPMK, IPPK, PHPT1, NT5C, NT5M, IP6K2, PPIP5K2, IP6K3, PPIP5K1, IP6K1, NUDT10, NUDT4, NUDT11, NUDT3